Pathway: Sulfur metabolism - Cellvibrio sp. PSBB023
KEGG pathway ceb00920
Organism: Cellvibrio sp. PSBB023 (Prokaryotes > Bacteria > other Gammaproteobacteria > Cellvibrio)
Projected from a reference pathway through KEGG orthologs, so not all of it need apply to this organism.
Class: Metabolism > Energy metabolism

Assimilatory sulfate reduction, sulfate => H2S (module M00176, complete in this genome)
Step 1: Sulfate <=> Adenylyl sulfate. ATP + Sulfate <=> Diphosphate + Adenylyl sulfate (R00529, EC 2.7.7.4). Catalysed by sulfate adenylyltransferase subunit 1: B0D95_04235; sulfate adenylyltransferase subunit 2: B0D95_04230.
Step 2: Adenylyl sulfate => 3'-Phosphoadenylyl sulfate. ATP + Adenylyl sulfate <=> ADP + 3'-Phosphoadenylyl sulfate (R00509, EC 2.7.1.25). Catalysed by adenylylsulfate kinase: B0D95_02850, B0D95_15745.
Step 3: 3'-Phosphoadenylyl sulfate => Sulfite. Thioredoxin + 3'-Phosphoadenylyl sulfate <=> Thioredoxin disulfide + Sulfite + Adenosine 3',5'-bisphosphate (R02021, EC 1.8.4.8). Catalysed by phosphoadenosine phosphosulfate reductase: B0D95_05165.
Step 4: Sulfite <=> Hydrogen sulfide. Hydrogen sulfide + 3 NADP+ + 3 H2O <=> Sulfite + 3 NADPH + 3 H+ (R00858, EC 1.8.1.2). Catalysed by sulfite reductase (NADPH) flavoprotein alpha-component: B0D95_07520, B0D95_07540, B0D95_09730; sulfite reductase (NADPH) hemoprotein beta-component: B0D95_07860, B0D95_08050.

Further reactions
- L-Serine => O-Acetyl-L-serine. L-Serine + Acetyl-CoA <=> O-Acetyl-L-serine + CoA (R00586, EC 2.3.1.30). Catalysed by serine O-acetyltransferase: B0D95_05595, B0D95_12215, B0D95_17030.
- 3'-Phosphoadenylyl sulfate => Adenylyl sulfate. 3'-Phosphoadenylyl sulfate + H2O <=> Adenylyl sulfate + Orthophosphate (R00508, EC 3.1.3.7). Catalysed by 3'(2'), 5'-bisphosphate nucleotidase: B0D95_12695.
- O-Succinyl-L-homoserine + Hydrogen sulfide => Succinate + L-Homocysteine. O-Succinyl-L-homoserine + Hydrogen sulfide <=> L-Homocysteine + Succinate (R01288, EC 2.5.1.-). Catalysed by O-succinylhomoserine sulfhydrylase: B0D95_06425.
- Thiosulfate => Sulfite. Thiosulfate + Cyanide ion <=> Sulfite + Thiocyanate (R01931, EC 2.8.1.1). Catalysed by thiosulfate/3-mercaptopyruvate sulfurtransferase: B0D95_00575, B0D95_05750, B0D95_18890; thiosulfate sulfurtransferase: B0D95_01740.
- L-Homoserine => O-Succinyl-L-homoserine. Succinyl-CoA + L-Homoserine <=> CoA + O-Succinyl-L-homoserine (R01777, EC 2.3.1.46). Catalysed by homoserine O-acetyltransferase/O-succinyltransferase: B0D95_15315.
- Alkanesulfonate => Sulfite. Alkanesulfonate + Reduced FMN + Oxygen <=> Aldehyde + FMN + Sulfite + H2O (R07210, EC 1.14.14.5). Catalysed by FMN reductase: B0D95_05745; alkanesulfonate monooxygenase: B0D95_05710, B0D95_05715.
- Methanesulfonic acid => Sulfite. Methanesulfonic acid + Reduced FMN + Oxygen <=> FMN + Sulfite + H2O + Formaldehyde (R10206, EC 1.14.14.34, 1.14.14.5). Catalysed by FMN reductase: B0D95_05745; alkanesulfonate monooxygenase: B0D95_05710, B0D95_05715.

Other genes on the map
- B0D95_05770: thiosulfate transporter subunit [K02048]
- B0D95_12135: sulfate transporter subunit [K23163]
- B0D95_05765: sulfate ABC transporter permease subunit CysT [K02046]
- B0D95_12130: sulfate ABC transporter permease subunit CysT [K02046]
- B0D95_05760: sulfate ABC transporter permease subunit CysW [K02047]
- B0D95_12125: sulfate ABC transporter permease subunit CysW [K02047]
- B0D95_12120: sulfate ABC transporter ATP-binding protein [K02045; EC 7.3.2.3]
- B0D95_05675: nitrate ABC transporter substrate-binding protein [K15553]
- B0D95_05665: ABC transporter permease [K15554]
- B0D95_05670: ABC transporter permease [K15554]
- B0D95_05740: sulfonate ABC transporter ATP-binding protein [K15555; EC 7.6.2.14]
- B0D95_09185: cysteine synthase

Modules complete in this genome
- Cysteine biosynthesis, serine => cysteine (M00021)
- Assimilatory sulfate reduction, sulfate => H2S (M00176)
